BiGGr 562_63820: Murein Recycling
Organism: Escherichia coli (genome 562.63820)
5 reactions and 5 genes.
The model file names no subsystems; reactions are grouped by the subsystem or pathway that their identifiers have in BiGG, VMH, KEGG or MetaCyc, so a group may be only a fragment of its pathway.

1. N-acetylglucosamine kinase, EC 2.7.1.59
   N-acetyl-D-glucosamine + ATP(4-) => N-acetyl-D-glucosamine 6-phosphate(2-) + ADP(3-) + hydron  (cytosol)
   Genes: NKCNECJK_02818

2. L-alanyl-gamma-glutamate epimerase, EC 5.1.1.20
   L-alanyl-D-glutamate(1-) <=> L-alanyl-L-glutamate(1-)  (cytosol)
   Genes: NKCNECJK_02562

3. L-alanyl-gamma-L-glutamate peptidase, EC 3.4.13.18
   L-alanyl-L-glutamate(1-) + H2O => L-alanine + L-glutamate(1-)  (cytosol)
   Genes: NKCNECJK_03642

4. 1,6-anhydrous-N-Acetylmuramate kinase
   1,6-anhydro-N-acetyl-beta-muramate + ATP(4-) + H2O => N-acetyl-beta-muramate 6-phosphate + ADP(3-) + hydron  (cytosol)
   Genes: NKCNECJK_02291

5. D-alanine-D-alanine dipeptidase, EC 3.4.13.22
   D-alanyl-D-alanine zwitterion + H2O => 2 D-alanine  (cytosol)
   Genes: NKCNECJK_02426

Genes: NKCNECJK_02818, NKCNECJK_02562, NKCNECJK_03642, NKCNECJK_02291, NKCNECJK_02426